One subsystem of SRR9206214.asm1 (Gibbons-Lab/2021_microbiome_course_data), a genome-scale metabolic model of an organism or community that the file does not name: 5 reactions and 3 genes.
The model file names no subsystems; reactions are grouped by the subsystem or pathway that their identifiers have in BiGG, VMH, KEGG or MetaCyc, so a group may be only a fragment of its pathway.

1. Nicotinate-mononucleotide adenylyltransferase, EC 6.3.5.1
   ATP + Deamino-NAD+ + L-Glutamine + H2O => AMP + L-Glutamate + H+ + NAD+ + Diphosphate  (cytosol)
   Genes: k141_84_330
   Rhea 24384, 24385; KEGG R00257; MetaNetX MNXR97678

2. Nicotinamide ribonucleotide phosphohydrolase, EC 3.1.3.-, 3.1.3.5
   H2O + NMN => Phosphate + N Ribosylnicotinamide  (cytosol)
   Genes: k141_26_10
   Rhea 30815, 30816; KEGG R02323; MetaNetX MNXR101970

3. Purine nucleoside phosphorylase, EC 2.4.2.1
   Phosphate + N Ribosylnicotinamide <=> H+ + Nicotinamide + Alpha-D-Ribose 1-phosphate  (cytosol)
   Genes: k141_82_18
   KEGG R02294; MetaNetX MNXR103048

4. Nucleotide phosphatase, EC 2.4.2.1
   H+ + Nicotinate + Alpha-D-Ribose 1-phosphate => Nicotinate D-ribonucleoside + Phosphate  (cytosol)
   Genes: k141_82_18
   KEGG R02295; MetaNetX MNXR102011

5. 5'-nucleotidase, EC 3.1.3.-, 3.1.3.5
   H2O + Nicotinate D-ribonucleotide => Nicotinate D-ribonucleoside + Phosphate  (cytosol)
   Genes: k141_26_10
   Rhea 30935, 30936; KEGG R03346; MetaNetX MNXR102027

Genes: k141_84_330, k141_26_10, k141_82_18

Subsystem: NAD Metabolism